AGORA2 Helicobacter pylori UM034: Purine synthesis
Organism: Helicobacter pylori UM034
11 reactions and 7 genes.
Reactions are grouped by the subsystem they have in other AGORA2 strains.

reaction | equation | compartment | EC | gene rule | PMID
ADSL1r: adenylsuccinate lyase | N6-(1,2-Dicarboxyethyl)-AMP ⇌ AMP + Fumarate | cytoplasm | 4.3.2.2 | WP_024117137.1 or H267_RS0105670 or H267_RS0105670 or WP_024117137.1 | -
ADSL2r: adenylosuccinate lyase | (S)-2-[5-Amino-1-(5-phospho-D-ribosyl)imidazole-4-carboxamido]succinate ⇌ 5-Amino-1-(5-Phospho-D-ribosyl)imidazole-4-carboxamide + Fumarate | cytoplasm | 4.3.2.2 | WP_024117137.1 or H267_RS0105670 or WP_024117137.1 or H267_RS0105670 | -
AICART: Phosphoribosylaminoimidazolecarboxamide Formyltransferase | 10-Formyltetrahydrofolate + 5-Amino-1-(5-Phospho-D-ribosyl)imidazole-4-carboxamide ⇌ 5-Formamido-1-(5-phospho-D-ribosyl)imidazole-4-carboxamide + 5,6,7,8-Tetrahydrofolate | cytoplasm | 2.1.2.3 | - | -
IMPC: IMP Cyclohydrolase | H2O + IMP ⇌ 5-Formamido-1-(5-phospho-D-ribosyl)imidazole-4-carboxamide | cytoplasm | 2.1.2.3, 3.5.4.10 | - | -
GLUPRT: Glutamine Phosphoribosyldiphosphate Amidotransferase | L-glutamine + H2O + 5-Phospho-alpha-D-ribose 1-diphosphate → L-glutamate + Diphosphate + 5-Phospho-beta-D-ribosylamine | cytoplasm | 2.4.2.14 | WP_024116952.1 or WP_024116986.1 or H267_RS0104435 | -
PRAGS: phosphoribosylglycinamide synthetase | ATP + Glycine + 5-Phospho-beta-D-ribosylamine → ADP + N1-(5-Phospho-D-ribosyl)glycinamide + H+ + phosphate | cytoplasm | 6.3.4.13 | 1287064.3.1459.peg | -
GARFTi: phosphoribosylglycinamide formyltransferase, irreversible | 10-Formyltetrahydrofolate + N1-(5-Phospho-D-ribosyl)glycinamide → N2-Formyl-N1-(5-phospho-D-ribosyl)glycinamide + H+ + 5,6,7,8-Tetrahydrofolate | cytoplasm | 2.1.2.2 | - | -
PRFGS: Phosphoribosylformylglycinamidine Synthase | ATP + N2-Formyl-N1-(5-phospho-D-ribosyl)glycinamide + L-glutamine + H2O → ADP + 2-(Formamido)-N1-(5-phospho-D-ribosyl)acetamidine + L-glutamate + H+ + phosphate | cytoplasm | 6.3.5.3 | - | -
PRAIS: phosphoribosylaminoimidazole synthase | ATP + 2-(Formamido)-N1-(5-phospho-D-ribosyl)acetamidine → ADP + 5-amino-1-(5-phospho-D-ribosyl)imidazole + 2 H+ + phosphate | cytoplasm | 6.3.3.1 | 1287064.3.1129_11.peg | -
AIRC4: Phosphoribosylaminoimidazole carboxylase | 5-amino-1-(5-phospho-D-ribosyl)imidazole + ATP + Bicarbonate → 5-amino-1-(5-phospho-D-ribosyl)imidazole-4-carboxylate + ADP + H+ + phosphate | cytoplasm | 4.1.1.21 | - | -
PRASCSi: phosphoribosylaminoimidazolesuccinocarboxamide synthase | 5-amino-1-(5-phospho-D-ribosyl)imidazole-4-carboxylate + L-aspartate + ATP → (S)-2-[5-Amino-1-(5-phospho-D-ribosyl)imidazole-4-carboxamido]succinate + ADP + H+ + phosphate | cytoplasm | 6.3.2.6 | - | -